Path2Models BMID000000140822: Reactions with no subsystem (part 3 of 6)
Organism: Pantoea ananatis LMG 5342
909 reactions and 631 genes.

304. MNXR20123_i, EC 3.2.1.22
   H2O + beta-melibiose <-> beta-D-glucose + alpha-D-galactose  (intracellular)
   Genes: MetaCyc_GJWO_861_MONOMER

305. MNXR61839_i, EC 3.2.1.86
   H2O + 6-phosphonato-beta-D-glucosyl-(1->4)-D-glucose(2-) <-> beta-D-glucose + beta-D-glucose 6-phosphate(2-)  (intracellular)
   Genes: MetaCyc_GJWO_913_MONOMER or MetaCyc_GJWO_2834_MONOMER

306. MNXR19791_i, EC 3.2.1.74
   beta-D-glucose + a 1,4-β-D-glucan <-> a 1,4-β-D-glucan  (intracellular)
   Genes: MetaCyc_GJWO_29_MONOMER or MetaCyc_GJWO_2834_MONOMER

307. MNXR61898_i, EC 2.4.1.29
   GDP(2-) + a 1,4-β-D-glucan <-> cellulose + GDP-D-glucose  (intracellular)
   Genes: MetaCyc_GJWO_4380_MONOMER

308. MNXR61899_i, EC 2.4.1.12
   cellulose + UDP <-> cellulose + UDP-D-glucose(2-)  (intracellular)
   Genes: MetaCyc_GJWO_4379_MONOMER or MetaCyc_GJWO_4380_MONOMER

309. MNXR49662_i, EC 3.2.1.4
   cellodextrin <-> cellulose + H2O  (intracellular)
   Genes: MetaCyc_GJWO_3428_MONOMER or MetaCyc_GJWO_3805_MONOMER or MetaCyc_GJWO_4376_MONOMER

310. MNXR63367_i, EC 2.4.1.11
   a glucosylated glycogenin + UDP <-> a glucosylated glycogenin + UDP-D-glucose(2-)  (intracellular)
   Genes: MetaCyc_GJWO_358_MONOMER

311. MNXR63881_i, EC 2.4.1.58
   H(+) + UDP + galactosyl-(glucosyl)3-(heptosyl)3-Kdo2-lipid A-bisphosphate <-> UDP-D-glucose(2-) + galactosyl-(glucosyl)2-(heptosyl)3-Kdo2-lipid A-bisphosphate  (intracellular)

312. MNXR63880_i, EC 2.4.1.73
   H(+) + UDP + galactosyl-(glucosyl)2-(heptosyl)3-Kdo2-lipid A-bisphosphate <-> UDP-D-glucose(2-) + galactosyl-glucosyl-(heptosyl)3-Kdo2-lipid A-bisphosphate  (intracellular)

313. MNXR63879_i, EC 2.4.1.44
   H(+) + UDP + galactosyl-glucosyl-(heptosyl)3-Kdo2-lipid A-bisphosphate <-> UDP-alpha-D-galactose + glucosyl-(heptosyl)3-Kdo2-lipid A-bisphosphate  (intracellular)

314. MNXR37957_i, EC 2.7.1.-
   H(+) + ADP + glucosyl-(heptosyl)3-Kdo2-lipid A-bisphosphate <-> ATP + glucosyl-(heptosyl)3-Kdo2-lipid A-phosphate  (intracellular)

315. MNXR37956_i, EC 2.4.-.-
   H(+) + ADP + glucosyl-(heptosyl)3-Kdo2-lipid A-phosphate <-> ADP-L-glycero-beta-D-manno-heptose + glucosyl-(heptosyl)2-Kdo2-lipid A-phosphate  (intracellular)
   Genes: MetaCyc_GJWO_142_MONOMER

316. MNXR37955_i, EC 2.7.1.-
   H(+) + ADP + glucosyl-(heptosyl)2-Kdo2-lipid A-phosphate <-> ATP + glucosyl-(heptosyl)2-Kdo2-lipid A  (intracellular)

317. MNXR63878_i, EC 2.4.1.-
   H(+) + UDP + glucosyl-(heptosyl)2-Kdo2-lipid A <-> UDP-D-glucose(2-) + (heptosyl)2-Kdo2-lipid A  (intracellular)

318. MNXR37951_i, EC 2.-.-.-
   H(+) + ADP + (heptosyl)2-Kdo2-lipid A <-> ADP-L-glycero-beta-D-manno-heptose + heptosyl-Kdo2-lipid A  (intracellular)
   Genes: MetaCyc_GJWO_151_MONOMER or MetaCyc_GJWO_152_MONOMER

319. MNXR37961_i, EC 2.4.-.-
   H(+) + ADP + lipid A-core <-> ADP-L-glycero-beta-D-manno-heptose + galactosyl-(glucosyl)3-(heptosyl)3-Kdo2-lipid A-bisphosphate  (intracellular)

320. MNXR37953_i, EC 2.4.-.-
   2 H(+) + ADP-L-glycero-beta-D-manno-heptose + Kdo2-lipid A(6-) <-> ADP + heptosyl-Kdo2-lipid A  (intracellular)
   Genes: MetaCyc_GJWO_151_MONOMER

321. MNXR61617_i, EC 2.7.8.6
   UMP(2-) + α-D-galactosyl-diphosphoundecaprenol <-> ditrans,octacis-undecaprenyl phosphate + UDP-alpha-D-galactose  (intracellular)
   Genes: MetaCyc_GJWO_1617_MONOMER or MetaCyc_GJWO_2093_MONOMER

322. MNXR37391_i, EC 2.7.8.13
   ditrans,octacis-undecaprenyl phosphate + UDP-N-acetylmuramoyl-L-alanyl-γ-D-glutamyl-L-lysyl-D-alanine <-> N-acetylmuramoyl-L-alanyl-γ-D-glutamyl-L-lysyl- D-alanyl-diphosphoundecaprenol + UMP(2-)  (intracellular)
   Genes: MetaCyc_GJWO_3654_MONOMER

323. MNXR36198_i, EC 2.7.8.13
   UDP-N-acetylmuramoyl-L-alanyl-gamma-D-glutamyl-L-lysyl-D-alanyl-D-alanine(3-) + ditrans,octacis-undecaprenyl phosphate <-> undecaprenyldiphosphonato-N-acetylmuramoyl-L-alanyl-D-gamma-glutamyl-L-lysyl-D-alanyl-D-alanine + UMP(2-)  (intracellular)
   Genes: MetaCyc_GJWO_3654_MONOMER

324. MNXR62269_i, EC 2.7.8.-
   UDP-N-acetylmuramoyl-L-alanyl-D-glutamyl-6-carboxy-L-lysyl-D-alanyl-D-alanine + trans,octacis-decaprenyl phosphate <-> N-acetylmuramoyl-pentapeptide-diphospho-decaprenol + UMP(2-)  (intracellular)
   Genes: MetaCyc_GJWO_3654_MONOMER

325. MNXR62270_i, EC 2.4.1.227
   H(+) + N-acetylglucosamine--N-acetylmuramyl-(pentapeptide) pyrophosphoryl-decaprenol + UDP <-> N-acetylmuramoyl-pentapeptide-diphospho-decaprenol + UDP-N-acetyl-alpha-D-glucosamine(2-)  (intracellular)
   Genes: MetaCyc_GJWO_3651_MONOMER

326. UDP-N-acetyl-D-glucosamine:undecaprenyl-phosphate N-acetyl-D-glucosamine phosphotransferase, EC 2.7.8.33
   UDP-N-acetyl-alpha-D-glucosamine(2-) + ditrans,octacis-undecaprenyl phosphate <-> N-acetyl-D-glucosaminyldiphospho-ditrans,octacis-undecaprenol + UMP(2-)  (intracellular)
   Genes: MetaCyc_GJWO_1631_MONOMER or MetaCyc_GJWO_4360_MONOMER

327. MNXR64216_i, EC 3.6.1.45
   H2O + UDP-sugar <-> 2 H(+) + alpha-D-hexose 1-phosphate(2-) + UMP(2-)  (intracellular)
   Genes: MetaCyc_GJWO_3316_MONOMER

328. RXN-14025
   UMP(2-) + H2O <-> uridine + phosphate  (intracellular)
   Genes: MetaCyc_GJWO_626_MONOMER or MetaCyc_GJWO_1454_MONOMER or MetaCyc_GJWO_3760_MONOMER

329. MNXR6175_i, EC 3.2.2.3
   H2O + uridine <-> uracil + aldehydo-D-ribose  (intracellular)

330. MNXR24255_i
   beta-D-ribose <-> aldehydo-D-ribose  (intracellular)

331. MNXR22786_i
   H(+) + ribose-1-arsenate + dihydrolipoate <-> lipoate + aldehydo-D-ribose + arsenite(1-)  (intracellular)
   Genes: MetaCyc_GJWO_1251_MONOMER or MetaCyc_GJWO_1275_MONOMER

332. MNXR62118_i, EC 2.7.1.15
   H(+) + ADP + D-ribose 5-phosphate <-> aldehydo-D-ribose + ATP  (intracellular)
   Genes: MetaCyc_GJWO_88_MONOMER or MetaCyc_GJWO_1283_MONOMER or MetaCyc_GJWO_2360_MONOMER or MetaCyc_GJWO_3813_MONOMER or MetaCyc_GJWO_3854_MONOMER

333. MNXR20082_i, EC 3.2.2.7
   H2O + adenosine <-> adenine + aldehydo-D-ribose  (intracellular)
   Genes: MetaCyc_GJWO_251_MONOMER

334. MNXR5507_i, EC 3.2.2.-
   H2O + cytidine <-> aldehydo-D-ribose + cytosine  (intracellular)

335. MNXR24120_i, EC 2.4.99.17
   2 H(+) + an epoxyqueuosine34 in tRNA + adenine + L-methionine zwitterion <-> a 7-aminomethyl-7-deazaguanosine34 in tRNA + S-adenosyl-L-methionine  (intracellular)
   Genes: MetaCyc_GJWO_3394_MONOMER

336. MNXR63854_i, EC 2.4.2.29
   7-ammoniomethyl-7-deazaguanine + a guanine34 in tRNA <-> a 7-aminomethyl-7-deazaguanosine34 in tRNA + guanine  (intracellular)
   Genes: MetaCyc_GJWO_3393_MONOMER

337. MNXR62389_i, EC 2.1.1.197
   S-adenosyl-L-homocysteine + malonyl-CoA methyl ester <-> S-adenosyl-L-methionine + malonyl-CoA  (intracellular)

338. MNXR61852_i, EC 6.4.1.2
   H(+) + ADP + phosphate + malonyl-CoA <-> acetyl-CoA(4-) + ATP + bicarbonate  (intracellular)
   Genes: MetaCyc_GJWO_488_MONOMER or MetaCyc_GJWO_489_MONOMER or MetaCyc_GJWO_1423_MONOMER or MetaCyc_GJWO_3559_MONOMER

339. MNXR62331_i, EC 1.2.1.27
   H(+) + NADH(2-) + bicarbonate + propanoyl-CoA <-> CoA + H2O + NAD(+) + (S)-methylmalonate semialdehyde  (intracellular)

340. RXN-14056
   (R)-methylmalonate-semialdehyde <-> (S)-methylmalonate semialdehyde  (intracellular)

341. MNXR22918_i, EC 1.8.1.4
   H(+) + NADH(2-) + an [apo BCAA dehydrogenase E2 protein] N6-lipoyl-L-lysine <-> an [apo BCAA dehydrogenase E2 protein] N6-dihydrolipoyl-L-lysine + NAD(+)  (intracellular)

342. MNXR37192_i, EC 2.3.1.168
   2-methylbutanoyl-CoA + an [apo BCAA dehydrogenase E2 protein] N6-dihydrolipoyl-L-lysine <-> [lipoamide acyltransferase] N6-S-[2-methylbutanoyl]dihydrolipoyl-L-lysine + CoA  (intracellular)

343. MNXR20554_i, EC 1.2.4.4
   (S)-3-methyl-2-oxovalerate + an [apo BCAA dehydrogenase E2 protein] N6-lipoyl-L-lysine <-> [lipoamide acyltransferase] N6-S-[2-methylbutanoyl]dihydrolipoyl-L-lysine + CO(2)  (intracellular)

344. N-carbamoyl-L-amino acid amidohydrolase, EC 3.5.1.87
   CO(2) + NH4(+) + an L-amino acid <-> N-carbamoyl-L-amino acid + H2O  (intracellular)
   Genes: MetaCyc_GJWO_3496_MONOMER

345. MNXR63219_i
   H(+) + a 2(R)-hydroperoxy fatty acid <-> CO(2) + H2O + fatty aldehyde  (intracellular)

346. MNXR64144_i, EC 1.2.1.-
   H2O + fatty aldehyde + NAD(+) <-> 2 H(+) + NADH(2-) + a 2,3,4-saturated fatty acid  (intracellular)
   Genes: MetaCyc_GJWO_2912_MONOMER or MetaCyc_GJWO_3371_MONOMER

347. MNXR61858_i, EC 6.2.1.3
   diphosphate(3-) + AMP + a 2,3,4-saturated fatty acyl CoA <-> CoA + ATP + a 2,3,4-saturated fatty acid  (intracellular)
   Genes: MetaCyc_GJWO_2078_MONOMER

348. MNXR64197_i, EC 3.1.2.2
   H2O + a 2,3,4-saturated fatty acyl CoA <-> H(+) + CoA + a 2,3,4-saturated fatty acid  (intracellular)
   Genes: MetaCyc_GJWO_3303_MONOMER

349. Dihydrolipoamide:NAD+ oxidoreductase, EC 1.8.1.4
   H(+) + NADH(2-) + lipoamide <-> (R)-dihydrolipoamide + NAD(+)  (intracellular)
   Genes: MetaCyc_GJWO_3625_MONOMER

350. MNXR5767_i, EC 1.1.1.-, 1.1.1.41
   H(+) + NADH(2-) + oxalatosuccinate(3-) <-> D-threo-isocitrate(3-) + NAD(+)  (intracellular)
   Genes: MetaCyc_GJWO_2746_MONOMER

351. MNXR37199_i, EC 1.1.1.18
   H(+) + NADH(2-) + 2D-2,3,5/4,6-pentahydroxycyclohexanone <-> myo-inositol + NAD(+)  (intracellular)
   Genes: MetaCyc_GJWO_317_MONOMER

352. fluoroacetaldehyde:NAD+ oxidoreductase, EC 1.2.1.69
   H2O + fluoroacetaldehyde + NAD(+) <-> 2 H(+) + NADH(2-) + fluoroacetate  (intracellular)

353. acetyl-CoA:acetoin O-acetyltransferase, EC 2.3.1.190
   H(+) + NADH(2-) + acetyl-CoA(4-) + acetaldehyde <-> CoA + acetoin + NAD(+)  (intracellular)

354. MNXR37190_i, EC 1.1.1.17
   H(+) + NADH(2-) + beta-D-fructofuranose 6-phosphate(2-) <-> NAD(+) + D-mannitol 1-phosphate  (intracellular)
   Genes: MetaCyc_GJWO_4400_MONOMER

355. MNXR62092_i
   H(+) + NADH(2-) + 3-oxo-3-phenylpropionyl-CoA <-> 3-hydroxy-3-phenylpropionyl-CoA + NAD(+)  (intracellular)

356. MNXR22491_i
   H2O + (E)-cinnamoyl-CoA(4-) <-> 3-hydroxy-3-phenylpropionyl-CoA  (intracellular)
   Genes: MetaCyc_GJWO_4304_MONOMER

357. MNXR63197_i
   H(+) + 3-oxo-3-phenylpropionyl-CoA + NADPH <-> 3-hydroxy-3-phenylpropionyl-CoA + NADP(+)  (intracellular)

358. RXN-14050
   1-pyrroline-3-hydroxy-5-carboxylate + NADP(+) + 2 H2O <-> NADPH + H(+) + 4-hydroxy-L-glutamate: C5H8NO5  (intracellular)
   Genes: MetaCyc_GJWO_1888_MONOMER

359. MNXR22677_i
   H(+) + N-acetyl-L-2-aminoadipate 6-phosphate + NADPH <-> N-acetyl-L-2-aminoadipate semialdehyde + NADP(+) + phosphate  (intracellular)
   Genes: MetaCyc_GJWO_198_MONOMER

360. Ferredoxin:NADP+ oxidoreductase, EC 1.18.1.2
   H(+) + 2 reduced ferredoxin + NADP(+) <-> 2 oxidized ferredoxin + NADPH  (intracellular)
   Genes: MetaCyc_GJWO_177_MONOMER

361. plastocyanin:ferredoxin oxidoreductase (light-dependent), EC 1.97.1.12
   reduced ferredoxin + an oxidized plastocyanin <-> oxidized ferredoxin + hnu + a reduced plastocyanin  (intracellular)
   Genes: MetaCyc_GJWO_1704_MONOMER

362. MNXR61480_i, EC 1.2.7.3
   CO(2) + 2 reduced ferredoxin + succinyl-CoA <-> CoA + 2 oxidized ferredoxin + 2-oxoglutarate  (intracellular)

363. dTDP-4-amino-4,6-dideoxy-D-galactose:2-oxoglutarate aminotransferase, EC 2.6.1.-, 2.6.1.59
   dTDP-4-amino-4,6-dideoxy-D-galactose + 2-oxoglutarate <-> dTDP-4-dehydro-6-deoxy-alpha-D-glucose + L-glutamate  (intracellular)
   Genes: MetaCyc_GJWO_4355_MONOMER

364. MNXR63924_i, EC 2.4.1.-
   2 H(+) + diphosphate(3-) + AMP + glutamyl-queuosine at position 34 of a tRNAAsp <-> ATP + L-glutamate + queuosine at position 34 of a tRNAAsp  (intracellular)
   Genes: MetaCyc_GJWO_3598_MONOMER

365. MNXR35949_i, EC 3.4.19.9
   H2O + a glutathione-toxin conjugate <-> a [Cys-Gly]-S-conjugate + L-glutamate  (intracellular)
   Genes: MetaCyc_GJWO_343_MONOMER or MetaCyc_GJWO_345_MONOMER or MetaCyc_GJWO_3498_MONOMER or MetaCyc_GJWO_3503_MONOMER

366. MNXR36124_i, EC 3.4.11.2
   S-alkyl-L-cysteine + glycine <-> a [Cys-Gly]-S-conjugate + H2O  (intracellular)
   Genes: MetaCyc_GJWO_2950_MONOMER

367. MNXR63001_i
   L-glutamate + N-acetylglutaminylglutamine amide <-> L-glutamine zwitterion + N-acetylglutaminylglutamine  (intracellular)
   Genes: MetaCyc_GJWO_2702_MONOMER or MetaCyc_GJWO_3483_MONOMER

368. MNXR37110_i, EC 6.3.2.17
   ATP + an N10-formyl-tetrahydrofolate + L-glutamate <-> ADP + an N10-formyl-tetrahydrofolate + phosphate  (intracellular)
   Genes: MetaCyc_GJWO_1424_MONOMER

369. MNXR37935_i, EC 6.3.2.17
   a 5,10-methylene-tetrahydrofolate + ATP + L-glutamate <-> a 5,10-methylene-tetrahydrofolate + ADP + phosphate  (intracellular)
   Genes: MetaCyc_GJWO_1424_MONOMER

370. MNXR37108_i, EC 6.3.2.17
   a tetrahydrofolate-glutamate + ATP + L-glutamate <-> a tetrahydrofolate-glutamate + ADP + phosphate  (intracellular)
   Genes: MetaCyc_GJWO_1424_MONOMER

371. MNXR38010_i, EC 6.3.2.-
   ATP + alpha-N-peptidyl-L-glutamate + L-glutamate <-> a [protein] α-L-glu-α-L-glu + ADP + phosphate  (intracellular)
   Genes: MetaCyc_GJWO_3014_MONOMER

372. L-Lysine:2-oxoglutarate 6-aminotransferase, EC 2.6.1.36
   2-oxoglutarate + L-lysinium(1+) <-> allysine zwitterion + L-glutamate  (intracellular)

373. 2-oxoglutarate:oxygen oxidoreductase (decarboxylating, ethylene-forming), EC 1.13.12.19
   2 H(+) + 2-oxoglutarate + dioxygen <-> 3 CO(2) + H2O + ethene  (intracellular)

374. MNXR62620_i
   2 CO(2) + methanethiol + ethene <-> 4-methylthio-2-oxobutanoate + hydroxyl  (intracellular)

375. MNXR62621_i
   H(+) + Fe(2+) + hydrogen peroxide <-> Fe(3+) + H2O + hydroxyl  (intracellular)

376. MNXR62372_i
   H(+) + 8-oxo-dGTP <-> dGTP(3-) + hydroxyl  (intracellular)

377. MNXR62371_i
   H(+) + 8-oxo-GTP <-> GTP + hydroxyl  (intracellular)

378. MNXR22215_i
   2 Fe(2+) + 2 dioxygen <-> 2 Fe(3+) + 2 superoxide  (intracellular)

379. superoxide:superoxide oxidoreductase, EC 1.15.1.1
   2 H(+) + 2 superoxide <-> hydrogen peroxide + dioxygen  (intracellular)
   Genes: MetaCyc_GJWO_2511_MONOMER or MetaCyc_GJWO_4404_MONOMER

380. MNXR57227_i, EC 1.13.11.53
   H(+) + 3-(methylthio)propionate + formate + carbon monoxide <-> dioxygen + 1,2-dihydroxy-3-keto-5-methylthiopentene  (intracellular)
   Genes: MetaCyc_GJWO_3489_MONOMER

381. MNXR37809_i, EC 1.13.11.11, 1.13.11.52
   2 H(+) + dioxygen + L-tryptophan zwitterion <-> N-formylkynurenine  (intracellular)
   Genes: MetaCyc_GJWO_4394_MONOMER

382. MNXR20711_i
   H(+) + 3-hydroxybenzoyl-CoA(4-) + dioxygen <-> CoA + 2,5-dihydroxybenzoate  (intracellular)

383. benzoyl-CoA,NADPH:oxygen oxidoreductase (3-hydroxylating), EC 1.14.13.58
   H(+) + benzoyl-CoA + dioxygen + NADPH <-> 3-hydroxybenzoyl-CoA(4-) + H2O + NADP(+)  (intracellular)

384. MNXR62701_i
   H(+) + NADPH + selenodiglutathione(2-) <-> H(+) + NADP(+) + glutathione + glutathioselenol(1-)  (intracellular)

385. MNXR62703_i
   H(+) + NADPH + glutathioselenol(1-) <-> NADP(+) + glutathione + hydrogen selenide  (intracellular)

386. S-(2-Hydroxyacyl)glutathione hydrolase, EC 3.1.2.6
   H2O + S-(2-hydroxyacyl)glutathione <-> glutathione + 2-hydroxy carboxylate  (intracellular)
   Genes: MetaCyc_GJWO_3534_MONOMER

387. MNXR63158_i, EC 2.5.1.18
   glutathione + 4-hydroxynon-2-enal <-> 4-hydroxy-2-nonenal-glutathione conjugate  (intracellular)
   Genes: MetaCyc_GJWO_239_MONOMER or MetaCyc_GJWO_602_MONOMER or MetaCyc_GJWO_1439_MONOMER or MetaCyc_GJWO_4200_MONOMER or MetaCyc_GJWO_4409_MONOMER

388. MNXR61974_i, EC 2.5.1.18
   H(+) + 2,4-dinitrophenyl-S-glutathione + Cl(-) <-> 1-chloro-2,4-dinitrobenzene + glutathione  (intracellular)
   Genes: MetaCyc_GJWO_239_MONOMER or MetaCyc_GJWO_602_MONOMER or MetaCyc_GJWO_1439_MONOMER or MetaCyc_GJWO_4200_MONOMER or MetaCyc_GJWO_4409_MONOMER

389. MNXR20437_i, EC 2.5.1.18
   glutathione + RX <-> HX + a glutathione-toxin conjugate  (intracellular)
   Genes: MetaCyc_GJWO_239_MONOMER or MetaCyc_GJWO_602_MONOMER or MetaCyc_GJWO_1439_MONOMER or MetaCyc_GJWO_4200_MONOMER or MetaCyc_GJWO_4409_MONOMER

390. MNXR62674_i, EC 1.8.4.9
   3 H(+) + selenous acid + AMP + glutathione disulfide(2-) <-> 2 H(+) + adenosine 5'-phosphoselenate + 2 glutathione  (intracellular)

391. MNXR23095_i
   glutathione + intracellular S0 <-> S-sulfanylglutathionate(1-)  (intracellular)

392. MNXR37333_i
   2 H(+) + 2 S-sulfanylglutathionate(1-) <-> bisorganyltrisulfane + hydrogen sulfide  (intracellular)

393. MNXR63944_i, EC 2.8.1.-
   H(+) + thioredoxin disulfide + HSO(3)(-) + hydrogen sulfide <-> thioredoxin + trioxidosulfanidosulfate(1-)  (intracellular)
   Genes: MetaCyc_GJWO_361_MONOMER

394. MNXR61474_i, EC 1.8.4.12
   thioredoxin + a protein-L-methionine-(R)-S-oxide <-> thioredoxin disulfide + H2O + L-methionine zwitterion  (intracellular)
   Genes: MetaCyc_GJWO_2102_MONOMER

395. L-methionine:thioredoxin-disulfide S-oxidoreductase [L-methionine (R)-S-oxide-forming], EC 1.8.4.14
   thioredoxin + L-methionine (R)-S-oxide zwitterion <-> thioredoxin disulfide + H2O + L-methionine zwitterion  (intracellular)
   Genes: MetaCyc_GJWO_2102_MONOMER

396. MNXR61744_i, EC 3.4.11.18
   H2O + a protein with N-terminal methionine <-> L-methionine zwitterion + a peptide  (intracellular)
   Genes: MetaCyc_GJWO_3576_MONOMER

397. S-adenosyl-L-methionine:fluoride adenosyltransferase, EC 2.5.1.63
   5'-deoxy-5'-fluoroadenosine + L-methionine zwitterion <-> S-adenosyl-L-methionine + fluoride  (intracellular)

398. MNXR1632_i, EC 2.1.1.64
   H(+) + S-adenosyl-L-homocysteine + ubiquinol-8 <-> S-adenosyl-L-methionine + 3-demethylubiquinol-8  (intracellular)
   Genes: MetaCyc_GJWO_1482_MONOMER or MetaCyc_GJWO_1993_MONOMER

399. MNXR49698_i, EC 2.1.1.-
   S-adenosyl-L-homocysteine + a methylated methyl acceptor <-> S-adenosyl-L-methionine + a demethylated methyl acceptor  (intracellular)

400. MNXR64212_i, EC 2.1.1.35
   H(+) + S-adenosyl-L-homocysteine + a tRNA containing 5-methyluridine54 <-> S-adenosyl-L-methionine + a tRNA uridine54  (intracellular)
   Genes: MetaCyc_GJWO_206_MONOMER

401. S-adenosyl-L-methionine:uroporphyrinogen-III C-methyltransferase, EC 2.1.1.107
   H(+) + S-adenosyl-L-homocysteine + precorrin-1(8-) <-> S-adenosyl-L-methionine + uroporphyrinogen III(8-)  (intracellular)
   Genes: MetaCyc_GJWO_4345_MONOMER

402. MNXR6043_i, EC 2.1.1.107
   S-adenosyl-L-homocysteine + precorrin-2(7-) <-> S-adenosyl-L-methionine + precorrin-1(8-)  (intracellular)

403. MNXR5286_i, EC 2.1.1.107
   H(+) + 2 S-adenosyl-L-homocysteine + precorrin-2(7-) <-> 2 S-adenosyl-L-methionine + uroporphyrinogen III(8-)  (intracellular)
   Genes: MetaCyc_GJWO_4345_MONOMER

404. MNXR24116_i
   H(+) + S-adenosyl-L-homocysteine + a [protein]-N5-methyl-L-glutamine <-> S-adenosyl-L-methionine + a [protein]-L-glutamine  (intracellular)
   Genes: MetaCyc_GJWO_2613_MONOMER

405. MNXR61902_i, EC 3.5.1.44
   H2O + a [protein]-L-glutamine <-> NH4(+) + peptidyl-glutamate  (intracellular)
   Genes: MetaCyc_GJWO_1977_MONOMER

406. MNXR62325_i, EC 1.4.5.1
   H2O + an electron-transfer-related quinone + a D-amino acid <-> NH4(+) + a 2-oxocarboxylate + an electron-transfer-related quinol  (intracellular)
   Genes: MetaCyc_GJWO_290_MONOMER or MetaCyc_GJWO_2090_MONOMER

407. MNXR49865_i, EC 1.1.5.3
   glycerone phosphate + an electron-transfer-related quinol <-> an electron-transfer-related quinone + sn-glycerol 3-phosphate(2-)  (intracellular)
   Genes: MetaCyc_GJWO_360_MONOMER

408. MNXR49238_i, EC 1.4.5.-
   NH4(+) + pyruvate + an electron-transfer-related quinol <-> D-alanine zwitterion + H2O + an electron-transfer-related quinone  (intracellular)

409. MNXR49357_i, EC 1.8.5.4
   an electron-transfer-related quinone + hydrogen sulfide <-> intracellular S0 + an electron-transfer-related quinol  (intracellular)
   Genes: MetaCyc_GJWO_4137_MONOMER

410. MNXR49244_i, EC 1.1.5.-
   pyruvate + an electron-transfer-related quinol <-> an electron-transfer-related quinone + (R)-lactate  (intracellular)
   Genes: MetaCyc_GJWO_2208_MONOMER or MetaCyc_GJWO_3087_MONOMER

411. MNXR61446_i, EC 1.1.2.5
   2 H(+) + 2 a reduced cytochrome c-553 + pyruvate <-> 2 an oxidized cytochrome c-553 + (R)-lactate  (intracellular)
   Genes: MetaCyc_GJWO_2208_MONOMER or MetaCyc_GJWO_3087_MONOMER

412. MNXR21182_i
   4 H2O + 2 a peptidoglycan dimer (mycobacteria) <-> H(+) + a peptidoglycan with D,D cross-links (mycobacteria) + 4 D-alanine zwitterion + ω, mono-trans,octa-cis-decaprenyl diphosphate  (intracellular)

413. MNXR21372_i, EC 2.4.1.-
   H(+) + ω, mono-trans,octa-cis-decaprenyl diphosphate + a peptidoglycan dimer (mycobacteria) <-> 2 N-acetylglucosamine--N-acetylmuramyl-(pentapeptide) pyrophosphoryl-decaprenol  (intracellular)

414. MNXR21181_i
   4 H2O + 2 a peptidoglycan dimer (mycobacteria) <-> H(+) + a peptidoglycan with L,D cross-links (mycobacteria) + 4 D-alanine zwitterion + ω, mono-trans,octa-cis-decaprenyl diphosphate  (intracellular)

415. MNXR26737_i, EC 3.4.17.13
   H2O + L-alanyl-gamma-D-glutamyl-meso-diaminopimelate-D-alanine <-> L-alanyl-gamma-D-glutamyl-meso-diaminopimelate + D-alanine zwitterion  (intracellular)
   Genes: MetaCyc_GJWO_2719_MONOMER

416. MNXR19855_i, EC 3.4.17.13
   D-alanine zwitterion + N-Acetyl-D-glucosaminyl-N-acetylmuramoyl-L-Ala-D-glutamyl-6-carboxy-L-lysine <-> N-Acetyl-D-glucosaminyl-N-acetylmuramoyl-L-Ala-D-glutamyl-6-carboxy-L-lysyl-D-alanine + H2O  (intracellular)
   Genes: MetaCyc_GJWO_2719_MONOMER

417. D-Ala-D-Ala dipeptidase, EC 3.4.13.22, 3.4.17.14
   H2O + D-alanyl-D-alanine <-> 2 D-alanine zwitterion  (intracellular)
   Genes: MetaCyc_GJWO_296_MONOMER

418. UDP-N-acetylmuramoyl-L-alanyl-D-glutamyl-6-carboxy-L-lysyl-D-alanyl-D-alanine carboxypeptidase, EC 3.4.17.8
   D-alanine zwitterion + UDP-N-acetylmuramoyl-L-alanyl-D-glutamyl-meso-2,6-diaminoheptanedioate-D-alanine(4-) <-> UDP-N-acetylmuramoyl-L-alanyl-D-glutamyl-6-carboxy-L-lysyl-D-alanyl-D-alanine + H2O  (intracellular)
   Genes: MetaCyc_GJWO_1671_MONOMER or MetaCyc_GJWO_3021_MONOMER or MetaCyc_GJWO_3223_MONOMER or MetaCyc_GJWO_3918_MONOMER

419. MNXR62348_i, EC 3.4.16.4
   a peptidoglycan dimer (meso-diaminopimelate containing) + 2 H2O <-> a peptidoglycan with D,D cross-links (meso-diaminopimelate containing) + 2 D-alanine zwitterion + Undecaprenyl diphosphate  (intracellular)
   Genes: MetaCyc_GJWO_1671_MONOMER or MetaCyc_GJWO_3021_MONOMER or MetaCyc_GJWO_3918_MONOMER

420. MNXR62358_i, EC 3.4.16.4
   H(+) + a peptidoglycan with D,D cross-link (E. faecium) + 4 D-alanine zwitterion + Undecaprenyl diphosphate <-> 2 a peptidoglycan dimer (E. faeciums) + 3 H2O  (intracellular)
   Genes: MetaCyc_GJWO_1671_MONOMER or MetaCyc_GJWO_3021_MONOMER or MetaCyc_GJWO_3918_MONOMER

421. MNXR62278_i, EC 3.4.16.4
   H(+) + a peptidoglycan with D,D cross-link (S. aureus) + 4 D-alanine zwitterion + Undecaprenyl diphosphate <-> 2 a peptidoglycan dimer (S. aureus) + 3 H2O  (intracellular)
   Genes: MetaCyc_GJWO_1671_MONOMER or MetaCyc_GJWO_3021_MONOMER or MetaCyc_GJWO_3918_MONOMER

422. MNXR35070_i, EC 3.4.17.14
   D-alanine zwitterion + UDP-N-acetylmuramoyl-L-alanyl-γ-D-glutamyl-L-lysyl-D-alanine <-> UDP-N-acetylmuramoyl-L-alanyl-gamma-D-glutamyl-L-lysyl-D-alanyl-D-alanine(3-) + H2O  (intracellular)
   Genes: MetaCyc_GJWO_1671_MONOMER or MetaCyc_GJWO_3021_MONOMER or MetaCyc_GJWO_3918_MONOMER

423. MNXR19851_i, EC 3.4.16.4
   D-alanine zwitterion + a N-acetylglucosamine--N-acetylmuramyl-(tetrapeptide) pyrophosphoryl-undecaprenol <-> a lipid II + H2O  (intracellular)
   Genes: MetaCyc_GJWO_1671_MONOMER or MetaCyc_GJWO_3021_MONOMER or MetaCyc_GJWO_3918_MONOMER

424. MNXR63920_i, EC 2.4.1.129
   H(+) + a peptidoglycan dimer (meso-diaminopimelate containing) + Undecaprenyl diphosphate <-> 2 N-acetylmuramoyl-L-alanyl-D-glutamyl-meso-2,6-diaminopimelyl-D-alanyl-D-alanine-diphosphoundecaprenyl-N-acetylglucosamine  (intracellular)
   Genes: MetaCyc_GJWO_3945_MONOMER

425. MNXR61525_i, EC 2.4.1.129
   undecaprenyldiphosphonato-N-acetyl-(N-acetylglucosaminyl)muramoyl-L-alanyl-gamma-D-glutamyl-L-lysyl-D-alanyl-D-alanine + peptidoglycan <-> peptidoglycan + Undecaprenyl diphosphate  (intracellular)
   Genes: MetaCyc_GJWO_3884_MONOMER

426. MNXR61806_i, EC 3.4.24.32, 3.5.1.28
   H2O + peptidoglycan <-> N-acetylmuramate + a peptide  (intracellular)
   Genes: MetaCyc_GJWO_525_MONOMER or MetaCyc_GJWO_949_MONOMER or MetaCyc_GJWO_2443_MONOMER or MetaCyc_GJWO_2998_MONOMER or MetaCyc_GJWO_3634_MONOMER

427. MNXR61809_i, EC 3.4.24.57
   H2O + a O-sialoglycoprotein <-> a peptide  (intracellular)
   Genes: MetaCyc_GJWO_691_MONOMER

428. MNXR61742_i, EC 3.4.11.15, 3.4.11.20, 3.4.11.21, 3.4.11.3, 3.4.11.6, 3.4.18.1, 3.4.21.-, 3.4.21.1, 3.4.21.10, 3.4.21.100, 3.4.21.102, 3.4.21.103, 3.4.21.106, 3.4.21.107, 3.4.21.108, 3.4.21.109, 3.4.21.112, 3.4.21.117, 3.4.21.118, 3.4.21.12, 3.4.21.19, 3.4.21.2, 3.4.21.20, 3.4.21.25, 3.4.21.26, 3.4.21.3, 3.4.21.34, 3.4.21.35, 3.4.21.36, 3.4.21.37, 3.4.21.39, 3.4.21.4, 3.4.21.48, 3.4.21.49, 3.4.21.50, 3.4.21.53, 3.4.21.57, 3.4.21.59, 3.4.21.61, 3.4.21.62, 3.4.21.63, 3.4.21.64, 3.4.21.65, 3.4.21.66, 3.4.21.67, 3.4.21.70, 3.4.21.71, 3.4.21.76, 3.4.21.78, 3.4.21.79, 3.4.21.80, 3.4.21.81, 3.4.21.82, 3.4.21.90, 3.4.21.91, 3.4.21.92, 3.4.21.93, 3.4.21.94, 3.4.21.96, 3.4.21.97, 3.4.21.99, 3.4.22.1, 3.4.22.10, 3.4.22.15, 3.4.22.16, 3.4.22.2, 3.4.22.25, 3.4.22.27, 3.4.22.3, 3.4.22.30, 3.4.22.31, 3.4.22.32, 3.4.22.33, 3.4.22.34, 3.4.22.35, 3.4.22.37, 3.4.22.38, 3.4.22.39, 3.4.22.41, 3.4.22.42, 3.4.22.43, 3.4.22.44, 3.4.22.46, 3.4.22.47, 3.4.22.48, 3.4.22.50, 3.4.22.51, 3.4.22.52, 3.4.22.6, 3.4.22.67, 3.4.22.7, 3.4.22.8, 3.4.23.1, 3.4.23.12, 3.4.23.16, 3.4.23.18, 3.4.23.19, 3.4.23.2, 3.4.23.20, 3.4.23.21, 3.4.23.22, 3.4.23.23, 3.4.23.24, 3.4.23.25, 3.4.23.26, 3.4.23.28, 3.4.23.29, 3.4.23.3, 3.4.23.30, 3.4.23.31, 3.4.23.32, 3.4.23.34, 3.4.23.40, 3.4.23.41, 3.4.23.42, 3.4.23.44, 3.4.23.47, 3.4.23.49, 3.4.23.5, 3.4.24.1, 3.4.24.11, 3.4.24.12, 3.4.24.15, 3.4.24.17, 3.4.24.18, 3.4.24.20, 3.4.24.21, 3.4.24.22, 3.4.24.23, 3.4.24.24, 3.4.24.25, 3.4.24.26, 3.4.24.27, 3.4.24.28, 3.4.24.29, 3.4.24.30, 3.4.24.31, 3.4.24.33, 3.4.24.34, 3.4.24.35, 3.4.24.36, 3.4.24.37, 3.4.24.38, 3.4.24.39, 3.4.24.40, 3.4.24.41, 3.4.24.42, 3.4.24.43, 3.4.24.44, 3.4.24.45, 3.4.24.46, 3.4.24.47, 3.4.24.48, 3.4.24.49, 3.4.24.50, 3.4.24.51, 3.4.24.52, 3.4.24.53, 3.4.24.54, 3.4.24.6, 3.4.24.60, 3.4.24.61, 3.4.24.62, 3.4.24.63, 3.4.24.65, 3.4.24.66, 3.4.24.67, 3.4.24.69, 3.4.24.72, 3.4.24.73, 3.4.24.74, 3.4.24.78, 3.4.24.81, 3.4.24.83, 3.4.24.85, 3.4.25.1, 5.3.4.1
   protein polypeptide chain <-> a peptide  (intracellular)
   Genes: MetaCyc_GJWO_3582_MONOMER or MetaCyc_GJWO_500_MONOMER or MetaCyc_GJWO_944_MONOMER or MetaCyc_GJWO_1601_MONOMER or MetaCyc_GJWO_2932_MONOMER or MetaCyc_GJWO_3356_MONOMER or MetaCyc_GJWO_3960_MONOMER or MetaCyc_GJWO_362_MONOMER

429. MNXR61783_i, EC 3.4.21.83, 3.4.24.16, 3.4.24.70
   oligopeptide <-> a peptide  (intracellular)
   Genes: MetaCyc_GJWO_500_MONOMER or MetaCyc_GJWO_944_MONOMER or MetaCyc_GJWO_1601_MONOMER or MetaCyc_GJWO_2017_MONOMER or MetaCyc_GJWO_284_MONOMER

430. MNXR61958_i, EC 2.3.2.2
   5-L-glutamyl amino acid + a peptide <-> a (5-L-glutamyl)-L-peptide + an L-amino acid  (intracellular)
   Genes: MetaCyc_GJWO_343_MONOMER or MetaCyc_GJWO_345_MONOMER or MetaCyc_GJWO_3498_MONOMER or MetaCyc_GJWO_3503_MONOMER

431. MNXR61746_i, EC 3.4.11.4
   H2O + tripeptide <-> an L-amino acid + dipeptide  (intracellular)
   Genes: MetaCyc_GJWO_1208_MONOMER or MetaCyc_GJWO_2755_MONOMER

432. MNXR36926_i, EC 3.4.13.9
   L-proline + an L-amino acid <-> a dipeptide with proline at carboxy terminal + H2O  (intracellular)
   Genes: MetaCyc_GJWO_4303_MONOMER

433. MNXR61750_i, EC 3.4.13.19
   dipeptide <-> 2 an L-amino acid  (intracellular)
   Genes: MetaCyc_GJWO_2386_MONOMER

434. MNXR61739_i, EC 3.4.11.1, 3.4.11.14, 3.4.11.16, 3.4.11.9, 3.4.16.5, 3.4.17.1, 3.4.17.18, 3.4.17.19
   H2O + a peptide <-> an L-amino acid + a peptide  (intracellular)
   Genes: MetaCyc_GJWO_906_MONOMER or MetaCyc_GJWO_3865_MONOMER

435. MNXR61807_i, EC 3.4.24.-, 3.4.24.55, 3.4.24.76, 3.4.24.77
   H2O + protein polypeptide chain <-> a peptide  (intracellular)
   Genes: MetaCyc_GJWO_500_MONOMER or MetaCyc_GJWO_944_MONOMER or MetaCyc_GJWO_1601_MONOMER

436. MNXR61767_i, EC 3.4.19.3, 3.4.19.6
   H2O + a 5-oxoprolyl-peptide <-> a peptide + 5-oxo-L-prolinate  (intracellular)
   Genes: MetaCyc_GJWO_3170_MONOMER

437. MNXR61801_i, EC 3.4.23.43
   a cleaved type IV prepillin + a peptide <-> a type IV prepillin  (intracellular)
   Genes: MetaCyc_GJWO_942_MONOMER or MetaCyc_GJWO_4065_MONOMER

438. MNXR61786_i, EC 3.4.21.89
   H2O + a peptide with a leader sequence <-> a leader sequence + a peptide  (intracellular)
   Genes: MetaCyc_GJWO_1180_MONOMER

439. MNXR61756_i, EC 3.4.14.2, 3.4.14.4, 3.4.15.1, 3.4.15.4, 3.4.15.5
   H2O + oligopeptide <-> a peptide + dipeptide  (intracellular)
   Genes: MetaCyc_GJWO_2260_MONOMER

440. MNXR63864_i, EC 3.4.11.-
   protein polypeptide chain <-> a peptide + L-argininium(1+)  (intracellular)
   Genes: MetaCyc_GJWO_1002_MONOMER